Path2Models BMID000000141205: Limonene and pinene degradation
Organism: Sulfolobus islandicus (strain L.S.2.15 / Lassen #1)
1 reaction and 1 gene.
The model assigns no subsystems; reactions are grouped by the KEGG pathway of their KEGG reaction, so a group may be only a fragment of its pathway. Arrows are two-way because the pipeline did not curate directions.

1. Aldehyde:NAD+ oxidoreductase, EC 1.2.1.3
   H2O + perillyl aldehyde + NAD(+) <=> 2 H(+) + NADH(2-) + perillate  (intracellular)
   Genes: aldhT